Cardiolipin Biosynthesis CL(20:5(5Z,8Z,11Z,14Z,17Z)/18:2(9Z,12Z)/16:0/18:0) (SMP0704551)

Organism: Rattus norvegicus
Category: Metabolite Pathway / Metabolic
Propagated by homology from SMP0243055

Summary:
Cardiolipin (CL) is an important component of the inner mitochondrial membrane where it constitutes about 20% of the total lipid composition. It is essential for the optimal function of numerous enzymes that are involved in mitochondrial energy metabolism (Wikipedia). Cardiolipin biosynthesis occurs mainly in the mitochondria, but there also exists an alternative synthesis route for CDP-diacylglycerol that takes place in the endoplasmic reticulum. This second route may supplement this pathway. All membrane-localized enzymes are coloured dark green in the image. First, dihydroxyacetone phosphate (or glycerone phosphate) from glycolysis is used by the cytosolic enzyme glycerol-3-phosphate dehydrogenase [NAD(+)] to synthesize sn-glycerol 3-phosphate. Second, the mitochondrial outer membrane enzyme glycerol-3-phosphate acyltransferase esterifies an acyl-group to the sn-1 position of sn-glycerol 3-phosphate to form 1-acyl-sn-glycerol 3-phosphate (lysophosphatidic acid or LPA). Third, the enzyme 1-acyl-sn-glycerol-3-phosphate acyltransferase converts LPA into phosphatidic acid (PA or 1,2-diacyl-sn-glycerol 3-phosphate) by esterifying an acyl-group to the sn-2 position of the glycerol backbone. PA is then transferred to the inner mitochondrial membrane to continue cardiolipin synthesis. Fourth, magnesium-dependent phosphatidate cytidylyltransferase catalyzes the conversion of PA into CDP-diacylglycerol. Fifth, CDP-diacylglycerol--glycerol-3-phosphate 3-phosphatidyltransferase synthesizes phosphatidylglycerophosphate (PGP). Sixth, phosphatidylglycerophosphatase and protein-tyrosine phosphatase dephosphorylates PGP to form phosphatidylglycerol (PG). Last, cardiolipin synthase catalyzes the synthesis of cardiolipin by transferring a phosphatidyl group from a second CDP-diacylglycerol to PG. It requires a divalent metal cation cofactor.

References:
PMID 15057822, PMID 22673903, PMID 15489334, PMID 15632090